Pathway: Metabolic pathways - Phytophthora infestans (part 4 of 8)
KEGG pathway pif01100
Organism: Phytophthora infestans (Eukaryotes > Protists > Stramenopiles > Oomycetes)
Derived from the reference map by orthology, which does not show that the pathway is active here.

Riboflavin biosynthesis, plants and bacteria, GTP => riboflavin/FMN/FAD (module M00125, partly present)
(5) New starting compound: D-Ribulose 5-phosphate <=> L-3,4-Dihydroxybutan-2-one 4-phosphate. D-Ribulose 5-phosphate <=> L-3,4-Dihydroxybutan-2-one 4-phosphate + Formate (R07281, EC 4.1.99.12). Catalysed by 3,4-dihydroxy 2-butanone 4-phosphate synthase / GTP cyclohydrolase II: PITG_14918.
(6) 5-Amino-6-(1-D-ribitylamino)uracil + L-3,4-Dihydroxybutan-2-one 4-phosphate <=> 6,7-Dimethyl-8-(D-ribityl)lumazine. 5-Amino-6-(1-D-ribitylamino)uracil + L-3,4-Dihydroxybutan-2-one 4-phosphate <=> 6,7-Dimethyl-8-(D-ribityl)lumazine + 2 H2O + Orthophosphate (R04457, EC 2.5.1.78). Catalysed by 6,7-dimethyl-8-ribityllumazine synthase: PITG_15629, PITG_17133.
(7) 6,7-Dimethyl-8-(D-ribityl)lumazine <=> Riboflavin. 2 6,7-Dimethyl-8-(D-ribityl)lumazine <=> Riboflavin + 5-Amino-6-(1-D-ribitylamino)uracil (R00066, EC 2.5.1.9). Catalysed by riboflavin synthase: PITG_16024.
(8) Riboflavin <=> FMN. ATP + Riboflavin <=> ADP + FMN (R00549, EC 2.7.1.26). Catalysed by riboflavin kinase: PITG_06845.
(9) FMN <=> FAD. Reaction R00161. No gene is listed for this step.

Pantothenate biosynthesis, valine/L-aspartate => pantothenate (module M00119, partly present)
(1) L-Valine <=> 3-Methyl-2-oxobutanoic acid. Reaction R01214 (PITG_15449), as in step 5 of module M00019.
(2) 3-Methyl-2-oxobutanoic acid <=> 2-Dehydropantoate. 5,10-Methylenetetrahydrofolate + 3-Methyl-2-oxobutanoic acid + H2O <=> Tetrahydrofolate + 2-Dehydropantoate (R01226, EC 2.1.2.11). Catalysed by 3-methyl-2-oxobutanoate hydroxymethyltransferase: PITG_08669.
(3) 2-Dehydropantoate <=> (R)-Pantoate. (R)-Pantoate + NADP+ <=> 2-Dehydropantoate + NADPH + H+ (R02472, EC 1.1.1.169). Catalysed by 2-dehydropantoate 2-reductase: PITG_08805.
(4) New starting compound: L-Aspartate <=> beta-Alanine. L-Aspartate <=> beta-Alanine + CO2 (R00489, EC 4.1.1.15). Catalysed by glutamate decarboxylase: PITG_02594.
(5) (R)-Pantoate + beta-Alanine <=> Pantothenate. ATP + (R)-Pantoate + beta-Alanine <=> AMP + Diphosphate + Pantothenate (R02473, EC 6.3.2.1). Catalysed by pantoate--beta-alanine ligase: PITG_10519.

Pyrimidine deoxyribonucleotide biosynthesis, UDP => dTTP (module M00938, partly present)
(1) UDP <=> dUDP. Reaction R02018. No gene is listed for this step.
(2) dUDP <=> dUTP. ATP + dUDP <=> ADP + dUTP (R02331, EC 2.7.4.6). Catalysed by nucleoside-diphosphate kinase: PITG_03634, PITG_08761, PITG_09596; adenylate/nucleoside-diphosphate kinase: PITG_03296.
(3) dUTP <=> dUMP. dUTP + H2O <=> dUMP + Diphosphate (R02100, EC 3.6.1.23). Catalysed by dUTP diphosphatase: PITG_17289.
(4) dUMP <=> dTMP. dUMP + 5,10-Methylenetetrahydrofolate <=> Dihydrofolate + dTMP (R02101, EC 2.1.1.45). Catalysed by dihydrofolate reductase / thymidylate synthase: PITG_06749.
(5) dTMP <=> dTDP. ATP + dTMP <=> ADP + dTDP (R02094, EC 2.7.4.9). Catalysed by dTMP kinase: PITG_02221.
(6) dTDP <=> dTTP. ATP + dTDP <=> ADP + dTTP (R02093, EC 2.7.4.6). Catalysed by nucleoside-diphosphate kinase: PITG_03634, PITG_08761, PITG_09596; adenylate/nucleoside-diphosphate kinase: PITG_03296.

Pantothenate biosynthesis, 2-oxoisovalerate/spermine => pantothenate (module M00913, partly present)
(1) 3-Methyl-2-oxobutanoic acid <=> 2-Dehydropantoate. Reaction R01226 (PITG_08669), as in step 2 of module M00119.
(2) 2-Dehydropantoate <=> (R)-Pantoate. Reaction R02472 (PITG_08805), as in step 3 of module M00119.
(3) New starting compound: Spermine <=> 3-Aminopropanal. Spermine + Oxygen + H2O <=> Spermidine + 3-Aminopropanal + Hydrogen peroxide (R09076, EC 1.5.3.17). Catalysed by polyamine oxidase: PITG_04877.
(4) 3-Aminopropanal <=> beta-Alanine. 3-Aminopropanal + NAD+ + H2O <=> beta-Alanine + NADH + H+ (R00904, EC 1.2.1.3). Catalysed by aldehyde dehydrogenase (NAD+): PITG_01253, PITG_10940, PITG_11229, PITG_11605, PITG_18012; aldehyde dehydrogenase family 7 member A1: PITG_05462.
(5) (R)-Pantoate + beta-Alanine <=> Pantothenate. Reaction R02473 (PITG_10519), as in step 5 of module M00119.

Urea cycle (module M00029, partly present)
(1) Ammonia <=> Carbamoyl phosphate. 2 ATP + Ammonia + CO2 + H2O <=> 2 ADP + Orthophosphate + Carbamoyl phosphate (R00149, EC 6.3.4.16). Catalysed by carbamoyl-phosphate synthase (ammonia): PITG_03098.
(2) Carbamoyl phosphate + L-Ornithine <=> L-Citrulline. Reaction R01398. No gene is listed for this step.
(3) L-Citrulline + L-Aspartate <=> N-(L-Arginino)succinate. ATP + L-Citrulline + L-Aspartate <=> AMP + Diphosphate + N-(L-Arginino)succinate (R01954, EC 6.3.4.5). Catalysed by argininosuccinate synthase: PITG_05374.
(4) N-(L-Arginino)succinate <=> L-Arginine + Fumarate. N-(L-Arginino)succinate <=> Fumarate + L-Arginine (R01086, EC 4.3.2.1). Catalysed by argininosuccinate lyase: PITG_17786.
(5) L-Arginine <=> L-Ornithine + Urea. Reaction R00551 (PITG_04851, PITG_22069), as in step 1 of module M00134.

Ascorbate biosynthesis, animals, glucose-1P => ascorbate (module M00129, partly present)
(1) D-Glucose 1-phosphate <=> UDP-glucose. Reaction R00289 (PITG_16359, PITG_10315), as in step 3 of module M00549.
(2) UDP-glucose <=> UDP-glucuronate. Reaction R00286 (PITG_18375), as in step 1 of module M00999.
(3) UDP-glucuronate <=> beta-D-Glucuronoside. Reaction R01383. No gene is listed for this step.
(4) beta-D-Glucuronoside <=> D-Glucuronate. Reaction R01478. No gene is listed for this step.
(5) D-Glucuronate <=> L-Gulonate. L-Gulonate + NADP+ <=> D-Glucuronate + NADPH + H+ (R01481, EC 1.1.1.2). Catalysed by alcohol dehydrogenase (NADP+): PITG_00972, PITG_02188, PITG_08842, PITG_08843, PITG_08844, PITG_08845, PITG_08846, PITG_08850, PITG_08866, PITG_08867, PITG_08869, PITG_10855, PITG_11623, PITG_17046, PITG_21743, PITG_21744.
(6) L-Gulonate <=> L-Gulono-1,4-lactone. L-Gulono-1,4-lactone + H2O <=> L-Gulonate (R02933, EC 3.1.1.17). Catalysed by gluconolactonase: PITG_02129, PITG_04624, PITG_21468.
(7) L-Gulono-1,4-lactone => Ascorbate. Reaction R03184 then R00647 or R10053. No gene is listed for this step.

Deoxyribonucleotide biosynthesis, ADP/GDP/CDP/UDP => dATP/dGTP/dCTP/dUTP (module M00053, partly present)
(1) ADP <=> dADP. Reaction R02017. No gene is listed for this step.
(2) dADP <=> dATP. ATP + dADP <=> ADP + dATP (R01137, EC 2.7.4.6). Catalysed by nucleoside-diphosphate kinase: PITG_03634, PITG_08761, PITG_09596; adenylate/nucleoside-diphosphate kinase: PITG_03296.
(3) New starting compound: GDP <=> dGDP. Reaction R02019. No gene is listed for this step.
(4) dGDP <=> dGTP. ATP + dGDP <=> ADP + dGTP (R01857, EC 2.7.4.6). Catalysed by nucleoside-diphosphate kinase: PITG_03634, PITG_08761, PITG_09596; adenylate/nucleoside-diphosphate kinase: PITG_03296.
(5) New starting compound: CDP <=> dCDP. Reaction R02024. No gene is listed for this step.
(6) dCDP <=> dCTP. ATP + dCDP <=> ADP + dCTP (R02326, EC 2.7.4.6). Catalysed by nucleoside-diphosphate kinase: PITG_03634, PITG_08761, PITG_09596; adenylate/nucleoside-diphosphate kinase: PITG_03296.
(7) New starting compound: UDP <=> dUDP. Reaction R02018. No gene is listed for this step.
(8) dUDP <=> dUTP. Reaction R02331 (PITG_03634, PITG_08761, PITG_09596, PITG_03296), as in step 2 of module M00938.

NAD biosynthesis, aspartate => quinolinate => NAD (module M00115, partly present)
(1) L-Aspartate <=> Iminoaspartate. Reaction R00481 or R07410 or R07407. No gene is listed for this step.
(2) Iminoaspartate <=> Quinolinate. Quinolinate + 2 H2O + Orthophosphate <=> Iminoaspartate + Glycerone phosphate (R04292, EC 2.5.1.72). Catalysed by quinolinate synthase: PITG_06783.
(3) Quinolinate <=> Nicotinate D-ribonucleotide. Nicotinate D-ribonucleotide + Diphosphate + CO2 <=> Quinolinate + 5-Phospho-alpha-D-ribose 1-diphosphate (R03348, EC 2.4.2.19). Catalysed by nicotinate-nucleotide pyrophosphorylase (carboxylating): PITG_19932.
(4) Nicotinate D-ribonucleotide <=> Deamino-NAD+. ATP + Nicotinate D-ribonucleotide <=> Diphosphate + Deamino-NAD+ (R03005, EC 2.7.7.1, 2.7.7.18). Catalysed by nicotinamide mononucleotide adenylyltransferase: PITG_06147.
(5) Deamino-NAD+ <=> NAD+. ATP + Deamino-NAD+ + L-Glutamine + H2O <=> AMP + Diphosphate + NAD+ + L-Glutamate (R00257, EC 6.3.5.1). Catalysed by NAD+ synthase (glutamine-hydrolysing): PITG_05520.

Coenzyme A biosynthesis, pantothenate => CoA (module M00120, partly present)
(1) Pantothenate <=> D-4'-Phosphopantothenate. ATP + Pantothenate <=> ADP + D-4'-Phosphopantothenate (R03018, EC 2.7.1.33). Catalysed by type II pantothenate kinase: PITG_04715, PITG_11733, PITG_19364.
(2) D-4'-Phosphopantothenate <=> (R)-4'-Phosphopantothenoyl-L-cysteine. ATP + D-4'-Phosphopantothenate + L-Cysteine <=> AMP + Diphosphate + (R)-4'-Phosphopantothenoyl-L-cysteine (R04230, EC 6.3.2.51). Catalysed by phosphopantothenate---cysteine ligase (ATP): PITG_16385.
(3) (R)-4'-Phosphopantothenoyl-L-cysteine <=> Pantetheine 4'-phosphate. (R)-4'-Phosphopantothenoyl-L-cysteine <=> Pantetheine 4'-phosphate + CO2 (R03269, EC 4.1.1.36). Catalysed by phosphopantothenoylcysteine decarboxylase: PITG_03499.
(4) Pantetheine 4'-phosphate <=> Dephospho-CoA. Reaction R03035. No gene is listed for this step.
(5) Dephospho-CoA <=> CoA. ATP + Dephospho-CoA <=> ADP + CoA (R00130, EC 2.7.1.24). Catalysed by dephospho-CoA kinase: PITG_01235.

Sphingosine biosynthesis (module M00099, partly present)
(1) Palmitoyl-CoA <=> 3-Dehydrosphinganine. Palmitoyl-CoA + L-Serine <=> 3-Dehydrosphinganine + CoA + CO2 (R01281, EC 2.3.1.50). Catalysed by serine palmitoyltransferase: PITG_01604, PITG_01605, PITG_10028.
(2) 3-Dehydrosphinganine <=> Sphinganine. Sphinganine + NADP+ <=> 3-Dehydrosphinganine + NADPH + H+ (R02978, EC 1.1.1.102). Catalysed by 3-dehydrosphinganine reductase: PITG_02483, PITG_02585, PITG_20117.
(3) Sphinganine <=> Dihydroceramide. Reaction R06517. No gene is listed for this step.
(4) Dihydroceramide <=> N-Acylsphingosine. Dihydroceramide + 2 Ferrocytochrome b5 + Oxygen + 2 H+ <=> N-Acylsphingosine + 2 Ferricytochrome b5 + 2 H2O (R06519, EC 1.14.19.17). Catalysed by sphingolipid 4-desaturase/C4-monooxygenase: PITG_13403.
(5) N-Acylsphingosine <=> Sphingosine. N-Acylsphingosine + H2O <=> Fatty acid + Sphingosine (R01494, EC 3.5.1.23). Catalysed by neutral ceramidase: PITG_00324, PITG_05770.

C4-dicarboxylic acid cycle, NAD - malic enzyme type (module M00171, partly present)
(1) Phosphoenolpyruvate <=> Oxaloacetate. Reaction R00345. No gene is listed for this step.
(2) Oxaloacetate <=> L-Aspartate. L-Aspartate + 2-Oxoglutarate <=> Oxaloacetate + L-Glutamate (R00355, EC 2.6.1.1). Catalysed by aspartate aminotransferase, mitochondrial: PITG_02256.
(3) L-Aspartate <=> Oxaloacetate. Reaction R00355 (PITG_02256), as in step 2 of module M00171.
(4) Oxaloacetate <=> (S)-Malate. Reaction R00342 (PITG_15476, PITG_13614), as in step 10 of module M00009.
(5) (S)-Malate <=> Pyruvate. Reaction R00214. No gene is listed for this step.
(6) Pyruvate <=> L-Alanine. L-Alanine + 2-Oxoglutarate <=> Pyruvate + L-Glutamate (R00258, EC 2.6.1.2). Catalysed by alanine transaminase: PITG_03593, PITG_03599.
(7) L-Alanine <=> Pyruvate. Reaction R00258 (PITG_03593, PITG_03599), as in step 6 of module M00171.
(8) Pyruvate <=> Phosphoenolpyruvate. Reaction R00206 (PITG_03721, PITG_03724), as in step 2 of module M00169.

N-glycan precursor trimming (module M00073, partly present)
(1) (Glc)3 (GlcNAc)2 (Man)9 (Asn)1 <=> (Glc)2 (GlcNAc)2 (Man)9 (Asn)1. H2O + G00009 <=> beta-D-Glucose + G00171 (R05979, EC 3.2.1.106). Catalysed by mannosyl-oligosaccharide glucosidase: PITG_17592.
(2) (Glc)2 (GlcNAc)2 (Man)9 (Asn)1 <=> (Glc)1 (GlcNAc)2 (Man)9 (Asn)1. H2O + G00171 <=> D-Glucose + G00010 (R05980, EC 3.2.1.207). Catalysed by mannosyl-oligosaccharide alpha-1,3-glucosidase: PITG_11712.
(3) (Glc)1 (GlcNAc)2 (Man)9 (Asn)1 <=> (GlcNAc)2 (Man)9 (Asn)1. H2O + G00010 <=> D-Glucose + G00011 (R05981, EC 3.2.1.207). Catalysed by mannosyl-oligosaccharide alpha-1,3-glucosidase: PITG_11712.
(4) (GlcNAc)2 (Man)9 (Asn)1 <=> (GlcNAc)2 (Man)8 (Asn)1. H2O + G00011 <=> D-Mannose + G10694 (R06722, EC 3.2.1.209). Catalysed by endoplasmic reticulum Man9GlcNAc2 1,2-alpha-mannosidase: PITG_01855, PITG_10149.
(5) (GlcNAc)2 (Man)8 (Asn)1 <=> (GlcNAc)2 (Man)5 (Asn)1. Reaction R12479. No gene is listed for this step.

beta-Oxidation, peroxisome, VLCFA (module M00861, partly present)
(1) (6Z,9Z,12Z,15Z,18Z,21Z)-Tetracosahexaenoyl-CoA => (2E,6Z,9Z,12Z,15Z,18Z,21Z)-Tetracosaheptaenoyl-CoA. (6Z,9Z,12Z,15Z,18Z,21Z)-Tetracosahexaenoyl-CoA + Oxygen <=> (2E,6Z,9Z,12Z,15Z,18Z,21Z)-Tetracosaheptaenoyl-CoA + Hydrogen peroxide (R07934, EC 1.3.3.6). Catalysed by acyl-CoA oxidase: PITG_05485, PITG_05486, PITG_06755, PITG_10305, PITG_10309, PITG_10430, PITG_10437, PITG_10443, PITG_19252.
(2) (2E,6Z,9Z,12Z,15Z,18Z,21Z)-Tetracosaheptaenoyl-CoA => (3R,6Z,9Z,12Z,15Z,18Z,21Z)-3-Hydroxytetracosahexaenoyl-CoA. Reaction R07935. No gene is listed for this step.
(3) (3R,6Z,9Z,12Z,15Z,18Z,21Z)-3-Hydroxytetracosahexaenoyl-CoA => (6Z,9Z,12Z,15Z,18Z,21Z)-3-Oxotetracosahexaenoyl-CoA. Reaction R07936. No gene is listed for this step.
(4) (6Z,9Z,12Z,15Z,18Z,21Z)-3-Oxotetracosahexaenoyl-CoA => (4Z,7Z,10Z,13Z,16Z,19Z)-Docosahexaenoyl-CoA. (4Z,7Z,10Z,13Z,16Z,19Z)-Docosahexaenoyl-CoA + Acetyl-CoA <=> CoA + (6Z,9Z,12Z,15Z,18Z,21Z)-3-Oxotetracosahexaenoyl-CoA (R07937, EC 2.3.1.16). Catalysed by acetyl-CoA acyltransferase 1: PITG_07953.
(5) New starting compound: (6Z,9Z,12Z,15Z,18Z)-Tetracosapentaenoyl-CoA => (2E,6Z,9Z,12Z,15Z,18Z)-Tetracosahexaenoyl-CoA. (6Z,9Z,12Z,15Z,18Z)-Tetracosapentaenoyl-CoA + Oxygen <=> (2E,6Z,9Z,12Z,15Z,18Z)-Tetracosahexaenoyl-CoA + Hydrogen peroxide (R07950, EC 1.3.3.6). Catalysed by acyl-CoA oxidase: PITG_05485, PITG_05486, PITG_06755, PITG_10305, PITG_10309, PITG_10430, PITG_10437, PITG_10443, PITG_19252.
(6) (2E,6Z,9Z,12Z,15Z,18Z)-Tetracosahexaenoyl-CoA => (3R,6Z,9Z,12Z,15Z,18Z)-3-Hydroxytetracosapentaenoyl-CoA. Reaction R07951. No gene is listed for this step.
(7) (3R,6Z,9Z,12Z,15Z,18Z)-3-Hydroxytetracosapentaenoyl-CoA => (6Z,9Z,12Z,15Z,18Z)-3-Oxotetracosapentaenoyl-CoA. Reaction R07952. No gene is listed for this step.
(8) (6Z,9Z,12Z,15Z,18Z)-3-Oxotetracosapentaenoyl-CoA => (4Z,7Z,10Z,13Z,16Z)-Docosapentaenoyl-CoA. (4Z,7Z,10Z,13Z,16Z)-Docosapentaenoyl-CoA + Acetyl-CoA <=> CoA + (6Z,9Z,12Z,15Z,18Z)-3-Oxotetracosapentaenoyl-CoA (R07953, EC 2.3.1.16). Catalysed by acetyl-CoA acyltransferase 1: PITG_07953.

Methionine degradation (module M00035, partly present)
(1) L-Methionine <=> S-Adenosyl-L-methionine. Orthophosphate + Diphosphate + S-Adenosyl-L-methionine <=> ATP + L-Methionine + H2O (R00177, EC 2.5.1.6). Catalysed by S-adenosylmethionine synthetase: PITG_17516.
(2) S-Adenosyl-L-methionine <=> S-Adenosyl-L-homocysteine. Reaction R04858. No gene is listed for this step.
(3) S-Adenosyl-L-homocysteine <=> L-Homocysteine. S-Adenosyl-L-homocysteine + H2O <=> Adenosine + L-Homocysteine (R00192, EC 3.13.2.1). Catalysed by adenosylhomocysteinase: PITG_10198.
(4) L-Serine + L-Homocysteine <=> L-Cystathionine. Reaction R01290 (PITG_13262, PITG_14697), as in step 1 of module M00338.

C1-unit interconversion, eukaryotes (module M00141, partly present)
(1) Tetrahydrofolate <=> 5,10-Methylenetetrahydrofolate. Reaction R00945 (PITG_06427, PITG_14696), as in step 6 of module M00532.
(2) 5,10-Methylenetetrahydrofolate <=> 5,10-Methenyltetrahydrofolate. 5,10-Methylenetetrahydrofolate + NAD+ <=> 5,10-Methenyltetrahydrofolate + NADH (R01218, EC 1.5.1.15). Catalysed by methylenetetrahydrofolate dehydrogenase (NAD+): PITG_14310, PITG_14312, PITG_14315, PITG_14325, PITG_14344, PITG_14346, PITG_14352, PITG_14777, PITG_17187, PITG_17195, PITG_18225, PITG_18545, PITG_18552, PITG_18553, PITG_19374, PITG_19379, PITG_19399, PITG_21582.
(3) 5,10-Methenyltetrahydrofolate <=> 10-Formyltetrahydrofolate. Reaction R01655. No gene is listed for this step.
(4) 10-Formyltetrahydrofolate <=> Tetrahydrofolate. Tetrahydrofolate + Formate + ATP <=> ADP + Orthophosphate + 10-Formyltetrahydrofolate (R00943, EC 6.3.4.3). Catalysed by formate--tetrahydrofolate ligase: PITG_00543, PITG_22572.

Histidine degradation, histidine => N-formiminoglutamate => glutamate (module M00045, partly present)
(1) L-Histidine <=> Urocanate. L-Histidine <=> Urocanate + Ammonia (R01168, EC 4.3.1.3). Catalysed by histidine ammonia-lyase: PITG_15100.
(2) Urocanate <=> 4-Imidazolone-5-propanoate. 4-Imidazolone-5-propanoate <=> Urocanate + H2O (R02914, EC 4.2.1.49). Catalysed by urocanate hydratase: PITG_13490.
(3) 4-Imidazolone-5-propanoate <=> N-Formimino-L-glutamate. 4-Imidazolone-5-propanoate + H2O <=> N-Formimino-L-glutamate (R02288, EC 3.5.2.7). Catalysed by imidazolonepropionase: PITG_00578.
(4) N-Formimino-L-glutamate <=> N-Formyl-L-glutamate. Reaction R02286. No gene is listed for this step.
(5) N-Formyl-L-glutamate <=> L-Glutamate. Reaction R00525. No gene is listed for this step.

Triacylglycerol biosynthesis (module M00089, partly present)
(1) sn-Glycerol 3-phosphate <=> 1-Acyl-sn-glycerol 3-phosphate. sn-Glycerol 3-phosphate + Acyl-CoA <=> 1-Acyl-sn-glycerol 3-phosphate + CoA (R00851, EC 2.3.1.15). Catalysed by glycerol-3-phosphate O-acyltransferase / dihydroxyacetone phosphate acyltransferase: PITG_03371, PITG_18707.
(2) 1-Acyl-sn-glycerol 3-phosphate <=> Phosphatidate. Phosphatidate + CoA <=> 1-Acyl-sn-glycerol 3-phosphate + Acyl-CoA (R02241, EC 2.3.1.51). Catalysed by lysocardiolipin and lysophospholipid acyltransferase: PITG_02075, PITG_06638, PITG_10763; lysophospholipid acyltransferase: PITG_01330, PITG_01332, PITG_07077; TAG lipase / steryl ester hydrolase / phospholipase A2 / LPA acyltransferase: PITG_02766, PITG_03002, PITG_09954, PITG_19790.
(3) Phosphatidate <=> 1,2-Diacyl-sn-glycerol. Phosphatidate + H2O <=> 1,2-Diacyl-sn-glycerol + Orthophosphate (R02239, EC 3.1.3.4). Catalysed by phosphatidate phosphatase LPIN: PITG_08460.
(4) 1,2-Diacyl-sn-glycerol <=> Triacylglycerol. Reaction R02251. No gene is listed for this step.

Molybdenum cofactor biosynthesis, GTP => molybdenum cofactor (module M00880, partly present)
(1) GTP <=> (8S)-3',8-Cyclo-7,8-dihydroguanosine 5'-triphosphate. Reaction R09394. No gene is listed for this step.
(2) (8S)-3',8-Cyclo-7,8-dihydroguanosine 5'-triphosphate <=> Precursor Z. Reaction R11372. No gene is listed for this step.
(3) Precursor Z <=> Molybdopterin. Precursor Z + 2 Thiocarboxy-[sulfur-carrier protein] <=> Molybdopterin + 2 Sulfur-carrier protein (R09395, EC 2.8.1.12). Catalysed by molybdopterin synthase catalytic subunit: PITG_11178.
(4) Molybdopterin <=> Adenylated molybdopterin. ATP + Molybdopterin <=> Diphosphate + Adenylated molybdopterin (R09726, EC 2.7.7.75). Catalysed by gephyrin: PITG_12540.
(5) Adenylated molybdopterin <=> Molybdoenzyme molybdenum cofactor. Adenylated molybdopterin + Molybdate <=> Molybdoenzyme molybdenum cofactor + AMP + H2O (R09735, EC 2.10.1.1). Catalysed by gephyrin: PITG_12540.

UDP-GlcNAc biosynthesis, eukaryotes, Fru-6P => UDP-GlcNAc (module M00892, partly present)
(1) D-Fructose 6-phosphate <=> D-Glucosamine 6-phosphate. L-Glutamine + D-Fructose 6-phosphate <=> L-Glutamate + D-Glucosamine 6-phosphate (R00768, EC 2.6.1.16). Catalysed by glutamine---fructose-6-phosphate transaminase (isomerizing): PITG_02122.
(2) D-Glucosamine 6-phosphate <=> N-Acetyl-D-glucosamine 6-phosphate. Reaction R02058. No gene is listed for this step.
(3) N-Acetyl-D-glucosamine 6-phosphate <=> N-Acetyl-alpha-D-glucosamine 1-phosphate (R08193, EC 5.4.2.3). Catalysed by phosphoacetylglucosamine mutase: PITG_11767.
(4) N-Acetyl-alpha-D-glucosamine 1-phosphate <=> UDP-N-acetyl-alpha-D-glucosamine. UTP + N-Acetyl-alpha-D-glucosamine 1-phosphate <=> Diphosphate + UDP-N-acetyl-alpha-D-glucosamine (R00416, EC 2.7.7.23). Catalysed by UDP-N-acetylglucosamine/UDP-N-acetylgalactosamine diphosphorylase: PITG_03027.

Phenylalanine biosynthesis, chorismate => arogenate => phenylalanine (module M00910, partly present)
(1) Chorismate <=> Prephenate (R01715, EC 5.4.99.5). Catalysed by chorismate mutase: PITG_01245.
(2) Prephenate <=> L-Arogenate. Oxaloacetate + L-Arogenate <=> L-Aspartate + Prephenate (R01731, EC 2.6.1.78). Catalysed by bifunctional aspartate aminotransferase and glutamate/aspartate-prephenate aminotransferase: PITG_01188, PITG_01195. Alternatively: L-Arogenate + 2-Oxoglutarate <=> Prephenate + L-Glutamate (R07276, EC 2.6.1.79). Catalysed by bifunctional aspartate aminotransferase and glutamate/aspartate-prephenate aminotransferase: PITG_01188, PITG_01195.
(3) L-Arogenate <=> L-Phenylalanine. Reaction R00691. No gene is listed for this step.

Betaine degradation, bacteria, betaine => pyruvate (module M00975, partly present)
(1) Betaine <=> N,N-Dimethylglycine. Reaction R13016. No gene is listed for this step.
(2) N,N-Dimethylglycine <=> Sarcosine. Reaction R01564 or R01565 or R13028. No gene is listed for this step.
(3) Sarcosine <=> Glycine. Sarcosine + H2O + Oxygen <=> Glycine + Formaldehyde + Hydrogen peroxide (R00610, EC 1.5.3.1). Catalysed by sarcosine oxidase / L-pipecolate oxidase: PITG_18972.
(4) Glycine <=> L-Serine. Reaction R00945 (PITG_06427, PITG_14696), as in step 6 of module M00532.
(5) L-Serine <=> Pyruvate. L-Serine <=> Pyruvate + Ammonia (R00220, EC 4.3.1.19). Catalysed by threonine dehydratase: PITG_07283, PITG_08022.

GDP-D-Rha4N biosynthesis, Fru-6P => GDP-D-Rha4N (module M01006, partly present)
(1) D-Fructose 6-phosphate <=> D-Mannose 6-phosphate. D-Mannose 6-phosphate <=> D-Fructose 6-phosphate (R00772, EC 5.3.1.8). Catalysed by mannose-6-phosphate isomerase: PITG_19774.
(2) D-Mannose 6-phosphate <=> D-Mannose 1-phosphate. Reaction R01818. No gene is listed for this step.
(3) D-Mannose 1-phosphate <=> GDP-mannose. GTP + D-Mannose 1-phosphate <=> Diphosphate + GDP-mannose (R00885, EC 2.7.7.13). Catalysed by mannose-1-phosphate guanylyltransferase: PITG_11097, PITG_14229.
(4) GDP-mannose <=> GDP-4-dehydro-6-deoxy-D-mannose. Reaction R00888 (PITG_07023), as in step 1 of module M01016.
(5) GDP-4-dehydro-6-deoxy-D-mannose <=> GDP-4-amino-4,6-dideoxy-alpha-D-mannose. Reaction R10460. No gene is listed for this step.

GABA (gamma-Aminobutyrate) shunt (module M00027, partly present)
(1) L-Glutamate <=> 4-Aminobutanoate. L-Glutamate <=> 4-Aminobutanoate + CO2 (R00261, EC 4.1.1.15). Catalysed by glutamate decarboxylase: PITG_02594.
(2) 4-Aminobutanoate <=> Succinate semialdehyde. 4-Aminobutanoate + 2-Oxoglutarate <=> Succinate semialdehyde + L-Glutamate (R01648, EC 2.6.1.19). Catalysed by 4-aminobutyrate aminotransferase: PITG_00623; 4-aminobutyrate aminotransferase / (S)-3-amino-2-methylpropionate transaminase: PITG_05225.
(3) Succinate semialdehyde <=> Succinate. Reaction R00713 or R00714. No gene is listed for this step.

Inositol phosphate metabolism, PI=> PIP2 => Ins(1,4,5)P3 => Ins(1,3,4,5)P4 (module M00130, partly present)
(1) 1-Phosphatidyl-D-myo-inositol <=> 1-Phosphatidyl-1D-myo-inositol 4-phosphate. ATP + 1-Phosphatidyl-D-myo-inositol <=> ADP + 1-Phosphatidyl-1D-myo-inositol 4-phosphate (R03361, EC 2.7.1.67). Catalysed by phosphatidylinositol 4-kinase B: PITG_00732, PITG_03453, PITG_03904, PITG_08387, PITG_08640, PITG_10935, PITG_13775, PITG_17639, PITG_22719.
(2) 1-Phosphatidyl-1D-myo-inositol 4-phosphate <=> 1-Phosphatidyl-D-myo-inositol 4,5-bisphosphate. ATP + 1-Phosphatidyl-1D-myo-inositol 4-phosphate <=> ADP + 1-Phosphatidyl-D-myo-inositol 4,5-bisphosphate (R03469, EC 2.7.1.68). Catalysed by 1-phosphatidylinositol-4-phosphate 5-kinase: PITG_00460, PITG_00896, PITG_02574, PITG_05282, PITG_05519, PITG_05618, PITG_10980, PITG_13511, PITG_13677, PITG_15475, PITG_15552, PITG_20028, PITG_23066.
(3) 1-Phosphatidyl-D-myo-inositol 4,5-bisphosphate <=> D-myo-Inositol 1,4,5-trisphosphate. Reaction R03435. No gene is listed for this step.
(4) D-myo-Inositol 1,4,5-trisphosphate <=> 1D-myo-Inositol 1,3,4,5-tetrakisphosphate. Reaction R03433. No gene is listed for this step.

Inositol phosphate metabolism, Ins(1,3,4)P3 => phytate (module M00132, partly present)
(1) 1D-myo-Inositol 1,3,4-trisphosphate <=> 1D-myo-Inositol 1,3,4,6-tetrakisphosphate. ATP + 1D-myo-Inositol 1,3,4-trisphosphate <=> ADP + 1D-myo-Inositol 1,3,4,6-tetrakisphosphate (R03429, EC 2.7.1.159). Catalysed by inositol-1,3,4-trisphosphate 5/6-kinase / inositol-tetrakisphosphate 1-kinase: PITG_12275.
(2) 1D-myo-Inositol 1,3,4,6-tetrakisphosphate <=> 1D-myo-Inositol 1,3,4,5,6-pentakisphosphate. ATP + 1D-myo-Inositol 1,3,4,6-tetrakisphosphate <=> ADP + 1D-myo-Inositol 1,3,4,5,6-pentakisphosphate (R03478, EC 2.7.1.140). Catalysed by inositol-polyphosphate multikinase: PITG_04822.
(3) 1D-myo-Inositol 1,3,4,5,6-pentakisphosphate <=> Phytic acid. Reaction R05202. No gene is listed for this step.

Polyamine biosynthesis, arginine => agmatine => putrescine => spermidine (module M00133, partly present)
(1) L-Arginine <=> Agmatine. Reaction R00566. No gene is listed for this step.
(2) Agmatine <=> Putrescine. Reaction R01157. No gene is listed for this step.
(3) New starting compound: S-Adenosyl-L-methionine <=> S-Adenosylmethioninamine. S-Adenosyl-L-methionine + H+ <=> S-Adenosylmethioninamine + CO2 (R00178, EC 4.1.1.50). Catalysed by S-adenosylmethionine decarboxylase: PITG_01062.
(4) S-Adenosylmethioninamine + Putrescine <=> Spermidine. S-Adenosylmethioninamine + Putrescine <=> 5'-Methylthioadenosine + Spermidine (R01920, EC 2.5.1.16). Catalysed by spermidine synthase: PITG_10866.

CMP-KDO biosynthesis, ribulose-5P => CMP-KDO (module M00063, partly present)
(1) D-Ribulose 5-phosphate <=> D-Arabinose 5-phosphate. Reaction R01530. No gene is listed for this step.
(2) D-Arabinose 5-phosphate <=> 3-Deoxy-D-manno-octulosonate 8-phosphate. 3-Deoxy-D-manno-octulosonate 8-phosphate + Orthophosphate <=> Phosphoenolpyruvate + D-Arabinose 5-phosphate + H2O (R03254, EC 2.5.1.55). Catalysed by 2-dehydro-3-deoxyphosphooctonate aldolase (KDO 8-P synthase): PITG_17172.
(3) 3-Deoxy-D-manno-octulosonate 8-phosphate <=> 3-Deoxy-D-manno-octulosonate. Reaction R03350. No gene is listed for this step.
(4) 3-Deoxy-D-manno-octulosonate <=> CMP-3-deoxy-D-manno-octulosonate. CTP + 3-Deoxy-D-manno-octulosonate <=> Diphosphate + CMP-3-deoxy-D-manno-octulosonate (R03351, EC 2.7.7.38). Catalysed by 3-deoxy-manno-octulosonate cytidylyltransferase (CMP-KDO synthetase): PITG_07240.

Propanoyl-CoA metabolism, propanoyl-CoA => succinyl-CoA (module M00741, partly present)
(1) Propanoyl-CoA <=> (S)-Methylmalonyl-CoA. ATP + Propanoyl-CoA + HCO3- <=> ADP + Orthophosphate + (S)-Methylmalonyl-CoA (R01859, EC 6.4.1.3). Catalysed by propionyl-CoA carboxylase alpha subunit: PITG_22865; propionyl-CoA carboxylase beta subunit: PITG_02115.
(2) (S)-Methylmalonyl-CoA <=> (R)-Methylmalonyl-CoA. Reaction R02765. No gene is listed for this step.
(3) (R)-Methylmalonyl-CoA <=> Succinyl-CoA (R00833, EC 5.4.99.2). Catalysed by methylmalonyl-CoA mutase: PITG_01808.

Galactose degradation, Leloir pathway, galactose => alpha-D-glucose-1P (module M00632, partly present)
(1) D-Galactose <=> alpha-D-Galactose (R10619, EC 5.1.3.3). Catalysed by aldose 1-epimerase: PITG_16865.
(2) alpha-D-Galactose <=> alpha-D-Galactose 1-phosphate. ATP + alpha-D-Galactose <=> ADP + alpha-D-Galactose 1-phosphate (R01092, EC 2.7.1.6). Catalysed by galactokinase: PITG_14170.
(3) alpha-D-Galactose 1-phosphate + UDP-glucose <=> UDP-alpha-D-galactose + D-Glucose 1-phosphate. Reaction R00955. No gene is listed for this step.
(4) UDP-alpha-D-galactose <=> UDP-glucose. Reaction R00291. No gene is listed for this step.

Sulfoglycolipids biosynthesis, ceramide/1-alkyl-2-acylglycerol => sulfatide/seminolipid (module M00067, partly present)
(1) N-Acylsphingosine <=> Galactosylceramide. UDP-alpha-D-galactose + N-Acylsphingosine <=> UDP + Galactosylceramide (R01500, EC 2.4.1.47). Catalysed by ceramide galactosyltransferase: PITG_05764.
(2) Galactosylceramide <=> Sulfatide. Reaction R04017. No gene is listed for this step.
(3) New starting compound: 1-Alkyl-2-acylglycerol <=> Galactosyl-1-alkyl-2-acylglycerol. 1-Alkyl-2-acylglycerol + UDP-alpha-D-galactose <=> Galactosyl-1-alkyl-2-acylglycerol + UDP (R10804, EC 2.4.1.47). Catalysed by ceramide galactosyltransferase: PITG_05764.
(4) Galactosyl-1-alkyl-2-acylglycerol <=> Seminolipid. Reaction R10805. No gene is listed for this step.

Pectin degradation (module M00081, partly present)
(1) Pectin <=> Pectate. Pectin + n H2O <=> n Methanol + Pectate (R02362, EC 3.1.1.11). Catalysed by pectinesterase: PITG_01029, PITG_02545, PITG_04325, PITG_06560, PITG_08863, PITG_08910, PITG_08911, PITG_08912, PITG_08914, PITG_18907.
(2) Pectate <=> Digalacturonate. Pectate + H2O <=> Digalacturonate + Pectate (R02360, EC 3.2.1.15). Catalysed by polygalacturonase: PITG_10255, PITG_10880, PITG_16822, PITG_16824, PITG_16825, PITG_17899, PITG_19455, PITG_19619, PITG_19620, PITG_19623, PITG_19624, PITG_19625, PITG_19634, PITG_19637, PITG_19649, PITG_19653, PITG_19985, PITG_21245, PITG_21247, PITG_21248, PITG_21925.
(3) Digalacturonate <=> D-Galacturonate. Reaction R07413. No gene is listed for this step.

Phosphatidylcholine (PC) biosynthesis, choline => PC (module M00090, partly present)
(1) Choline <=> Choline phosphate. ATP + Choline <=> ADP + Choline phosphate (R01021, EC 2.7.1.32). Catalysed by choline/ethanolamine kinase: PITG_17003.
(2) Choline phosphate <=> CDP-choline. CTP + Choline phosphate <=> Diphosphate + CDP-choline (R01890, EC 2.7.7.15). Catalysed by choline-phosphate cytidylyltransferase: PITG_14589, PITG_14591.
(3) CDP-choline <=> Phosphatidylcholine. Reaction R01321. No gene is listed for this step.

Phosphatidylethanolamine (PE) biosynthesis, PA => PS => PE (module M00093, partly present)
(1) Phosphatidate <=> CDP-diacylglycerol. CTP + Phosphatidate <=> Diphosphate + CDP-diacylglycerol (R01799, EC 2.7.7.41). Catalysed by phosphatidate cytidylyltransferase: PITG_09997, PITG_10026.
(2) CDP-diacylglycerol <=> Phosphatidylserine. Reaction R01800. No gene is listed for this step.
(3) Phosphatidylserine <=> Phosphatidylethanolamine. Phosphatidylserine <=> Phosphatidylethanolamine + CO2 (R02055, EC 4.1.1.65). Catalysed by phosphatidylserine decarboxylase: PITG_19547, PITG_19550.

GPI-anchor remodeling (module M00983, partly present)
(1) C22970 <=> C22971. C22970 + H2O <=> C22971 + Hexadecanoic acid (R13398, EC 3.-.-.-). Catalysed by GPI inositol-deacylase: PITG_07233.
(2) C22971 <=> C22963. C22971 + H2O <=> C22963 + Ethanolamine phosphate (R13399, EC 3.1.-.-). Catalysed by ethanolamine phosphate phosphodiesterase: PITG_00353, PITG_19462.
(3) C22963 <=> C22964. Reaction R13394. No gene is listed for this step.
(4) C22964 <=> C22965. Reaction R13396. No gene is listed for this step.

UDP-GlcA biosynthesis, myo-inositol => GlcA => UDP-GlcA (module M00994, partly present)
(1) myo-Inositol <=> D-Glucuronate. myo-Inositol + Oxygen <=> D-Glucuronate + H2O (R01184, EC 1.13.99.1). Catalysed by inositol oxygenase: PITG_06479, PITG_18361, PITG_18364.
(2) D-Glucuronate <=> D-Glucuronate 1-phosphate. Reaction R01476. No gene is listed for this step.
(3) D-Glucuronate 1-phosphate <=> UDP-glucuronate. UTP + D-Glucuronate 1-phosphate <=> Diphosphate + UDP-glucuronate (R01381, EC 2.7.7.64). Catalysed by UDP-sugar pyrophosphorylase: PITG_10315.

Further reactions
* Delta7-Avenasterol <=> 5-Dehydroavenasterol. Delta7-Avenasterol + 2 Ferrocytochrome b5 + Oxygen + 2 H+ <=> 5-Dehydroavenasterol + 2 Ferricytochrome b5 + 2 H2O (R07486, EC 1.14.19.20). Catalysed by Delta7-sterol 5-desaturase: PITG_21426.
* 5-Dehydroavenasterol <=> Isofucosterol (R07487, EC 1.3.1.21). Catalysed by 7-dehydrocholesterol reductase: PITG_13128.
* Episterol <=> 5-Dehydroepisterol. Episterol + 2 Ferrocytochrome b5 + Oxygen + 2 H+ <=> 5-Dehydroepisterol + 2 Ferricytochrome b5 + 2 H2O (R07491, EC 1.14.19.20). Catalysed by Delta7-sterol 5-desaturase: PITG_21426.
* 5-Dehydroepisterol <=> 24-Methylenecholesterol (R07492, EC 1.3.1.21). Catalysed by 7-dehydrocholesterol reductase: PITG_13128.
* Acetyl-CoA <=> Malonyl-CoA. ATP + Acetyl-CoA + HCO3- <=> ADP + Orthophosphate + Malonyl-CoA (R00742, EC 6.4.1.2). Catalysed by acetyl-CoA carboxylase / biotin carboxylase 1: PITG_18706.
* Lathosterol <=> 7-Dehydrocholesterol. Lathosterol + 2 Ferrocytochrome b5 + Oxygen + 2 H+ <=> 7-Dehydrocholesterol + 2 Ferricytochrome b5 + 2 H2O (R07215, EC 1.14.19.20). Catalysed by Delta7-sterol 5-desaturase: PITG_21426.
* 7-Dehydrocholesterol <=> Cholesterol. Cholesterol + NAD+ <=> 7-Dehydrocholesterol + NADH + H+ (R01451, EC 1.3.1.21). Catalysed by 7-dehydrocholesterol reductase: PITG_13128.
